One subsystem of Bordetella_SEED_model (cristalzucsd/Achromobacter_xylosoxidans), a genome-scale metabolic model of Achromobacter: 15 reactions and 32 genes.
The model file names no subsystems; reactions are grouped by the subsystem or pathway that their identifiers have in BiGG, VMH, KEGG or MetaCyc, so a group may be only a fragment of its pathway.

reaction | equation | compartment | EC | gene rule | PMID
N N Dimethylformamide amidohydrolase | H2O + DMF <-> Formate + (CH3)2NH | cytosol_0 | 3.5.1.56 | fig or 222.273.peg.2185 | -
Formate NAD plus oxidoreductase | NAD + Formate -> NADH + CO2 | cytosol_0 | 1.17.1.9, 1.2.1.2 | fig or 222.273.peg.375 or fig or 222.273.peg.378 or (fig or 222.273.peg.377 or fig or 222.273.peg.376) | -
Glycerate NAD plus oxidoreductase | NAD + Glycerate <-> H+ + NADH + Tartronate semialdehyde | cytosol_0 | 1.1.1.60 | fig or 222.273.peg.857 or fig or 222.273.peg.857 | -
hydroxypyruvate aldose ketose isomerase | Hydroxypyruvate <-> Tartronate semialdehyde | cytosol_0 | 5.3.1.22 | fig or 222.273.peg.5651 or fig or 222.273.peg.5652 | -
Glycerate NADP plus oxidoreductase | NADP + Glycerate <-> H+ + NADPH + Tartronate semialdehyde | cytosol_0 | 1.1.1.60 | fig or 222.273.peg.857 or fig or 222.273.peg.857 | -
isocitrate glyoxylate lyase succinate forming | Isocitrate <-> Succinate + Glyoxalate | cytosol_0 | 4.1.3.1 | fig or 222.273.peg.4612 | -
4 hydroxy 2 oxoglutarate glyoxylate lyase pyruvate forming | 4-Hydroxy-2-oxoglutarate <-> Pyruvate + Glyoxalate | cytosol_0 | 4.1.3.16, 4.1.3.42 | (fig or 222.273.peg.1038 and fig or 222.273.peg.1038) or fig or 222.273.peg.1038 | -
R05076 | L-erythro-3-Methylmalyl-CoA <-> H2O + Mesaconyl-CoA | cytosol_0 | 4.2.1.148 | fig or 222.273.peg.3516 or fig or 222.273.peg.4386 or fig or 222.273.peg.4368 or fig or 222.273.peg.966 or fig or 222.273.peg.4817 or fig or 222.273.peg.2407 or fig or 222.273.peg.3063 or fig or 222.273.peg.989 or fig or 222.273.peg.3725 or fig or 222.273.peg.461 or fig or 222.273.peg.462 or fig or 222.273.peg.619 or fig or 222.273.peg.3857 | -
3 Hydroxybutanoyl CoA NADP plus oxidoreductase | NADP + (R)-3-Hydroxybutanoyl-CoA <-> H+ + NADPH + Acetoacetyl-CoA | cytosol_0 | 1.1.1.36 | (fig or 222.273.peg.1273 or fig or 222.273.peg.1516 or fig or 222.273.peg.5420) or (fig or 222.273.peg.5420 or fig or 222.273.peg.1273 or fig or 222.273.peg.1516) | -
10 Formyltetrahydrofolate amidohydrolase | H2O + 10-Formyltetrahydrofolate -> H+ + Formate + Tetrahydrofolate | cytosol_0 | 3.5.1.10 | fig or 222.273.peg.1018 | -
glycine synthase | Glycine + NAD + Tetrahydrofolate <-> NADH + CO2 + NH3 + 5-10-Methylenetetrahydrofolate | cytosol_0 | 1.4.4.2, 1.8.1.4, 2.1.2.10 | fig or 222.273.peg.3929 | -
L glutamate ferredoxin oxidoreductase transaminating | 2 L-Glutamate + 2 Oxidizedferredoxin <-> 2 H+ + 2-Oxoglutarate + L-Glutamine + 2 Reducedferredoxin | cytosol_0 | 1.4.7.1 | fig or 222.273.peg.1880 | -
2 Phosphoglycolate phosphohydrolase | H2O + 2-Phosphoglycolate -> Phosphate + Glycolate | cytosol_0 | 3.1.3.18 | fig or 222.273.peg.404 | -
Glycolate oxygen 2 oxidoreductase | O2 + Glycolate -> H2O2 + Glyoxalate | cytosol_0 | 1.1.3.15 | unknown gene and fig or 222.273.peg.1746 | -
glycolaldehyde NAD plus oxidoreductase | H2O + NAD + Glycolaldehyde -> 2 H+ + NADH + Glycolate | cytosol_0 | 1.2.1.21 | unknown gene | -

Subsystem: Glyoxylate and dicarboxylate metabolism